One carbon pool by folate in Leuconostoc kimchii IMSNU 11154
Subsystem of KBase model GCF_000092505.1, a genome-scale metabolic model of Leuconostoc kimchii IMSNU 11154. It holds 8 reactions and 7 genes.
The model file names no subsystems; reactions are grouped by the subsystem or pathway that their identifiers have in BiGG, VMH, KEGG or MetaCyc, so a group may be only a fragment of its pathway.

- NADP + 5-Methyltetrahydrofolate <-> NADPH + H+ + 5-10-Methylenetetrahydrofolate in the cytosol. 5-methyltetrahydrofolate:NADP+ oxidoreductase (EC 1.5.1.20), encoded by LKI_RS02580.
- NADP + 5-10-Methylenetetrahydrofolate <-> NADPH + 5-10-Methenyltetrahydrofolate in the cytosol. 5,10-methylenetetrahydrofolate:NADP+ oxidoreductase (EC 1.5.1.5), encoded by LKI_RS08390.
- H2O + 5-10-Methenyltetrahydrofolate <-> H+ + 10-Formyltetrahydrofolate in the cytosol. 5,10-Methenyltetrahydrofolate 5-hydrolase(decyclizing) (EC 3.5.4.9), encoded by LKI_RS01970 or LKI_RS08390.
- ATP + Formate + Tetrahydrofolate <-> ADP + Phosphate + 10-Formyltetrahydrofolate in the cytosol. Formate:tetrahydrofolate ligase (ADP-forming) (EC 6.3.4.3), encoded by LKI_RS01970.
- NAD + 5-Methyltetrahydrofolate <-> NADH + H+ + 5-10-Methylenetetrahydrofolate in the cytosol. 5-methyltetrahydrofolate:NAD+ oxidoreductase (EC 1.5.1.20), encoded by LKI_RS02580.
- ATP + 5-Formyltetrahydrofolate -> ADP + Phosphate + 5-10-Methenyltetrahydrofolate in the cytosol. 5-Formyltetrahydrofolate cyclo-ligase (ADP-forming) (EC 6.3.3.2), encoded by LKI_RS00375 and LKI_RS10355.
- NADP + Tetrahydrofolate <-> NADPH + H+ + Dihydrofolate in the cytosol. 5,6,7,8-Tetrahydrofolate:NADP+ oxidoreductase (EC 1.5.1.3), encoded by LKI_RS09945 and LKI_RS08035.
- NADP + Dihydrofolate <-> NADPH + H+ + Folate in the cytosol. Dihydrofolate:NADP+ oxidoreductase (EC 1.5.1.3), encoded by LKI_RS09945 and LKI_RS08035.